Transport in Bacillus massiliosenegalensis JC6
Subsystem of EMBL GEMs Bacillus massiliosenegalensis JC6, a genome-scale metabolic model of Bacillus massiliosenegalensis JC6. It holds 100 reactions and 131 genes.
The model file names no subsystems; reactions are grouped by the subsystem or pathway that their identifiers have in BiGG, VMH, KEGG or MetaCyc, so a group may be only a fragment of its pathway.

reaction | equation | compartment | EC | gene rule | PMID
2  hydroxymethyl phenol transport inout via proton symport | H+ [extracellular space] + 2 Hydroxymethyl phenol [extracellular space] <-> H+ [cytosol] + 2 Hydroxymethyl phenol [cytosol] | several | - | - | -
2 Phosphoglycolate transport inout via proton symport | H+ [extracellular space] + 2-Phosphoglycolate [extracellular space] <-> 2-Phosphoglycolate [cytosol] + H+ [cytosol] | several | - | - | -
3  AMP transport inout via proton symport | 3'-AMP [extracellular space] + H+ [extracellular space] <-> H+ [cytosol] + 3'-AMP [cytosol] | several | - | - | -
3  CMP transport in via proton symport | 3'-cmp [extracellular space] + H+ [extracellular space] <-> H+ [cytosol] + 3'-cmp [cytosol] | several | - | - | -
Guanosine 3  phsophate transport inout via proton symport | 3'-GMP [extracellular space] + H+ [extracellular space] <-> H+ [cytosol] + 3'-GMP [cytosol] | several | - | - | -
3  UMP transport in via proton symport | 3'-UMP [extracellular space] + H+ [extracellular space] <-> H+ [cytosol] + 3'-UMP [cytosol] | several | - | - | -
4-hydroxy-L-threonine transport | 4-Hydroxy-L-threonine [extracellular space] <-> 4-Hydroxy-L-threonine [periplasm] | several | - | - | -
L arabinitol transport via passive diffusion | L Arabinitol [extracellular space] <-> L Arabinitol [cytosol] | several | - | - | -
N-Acetyl-D-glucosamine transport via PEP:Pyr PTS | Phosphoenolpyruvate [cytosol] + N-Acetyl-D-glucosamine [extracellular space] -> N-Acetyl-D-glucosamine 6-phosphate [cytosol] + Pyruvate [cytosol] | several | - | WP_019154200.1 | -
Agmatine/putrescine antiporter (periplasm) | Putrescine [cytosol] + Agmatine [periplasm] <-> Agmatine [cytosol] + Putrescine [periplasm] | several | - | WP_019155809.1 | -
L-arabinose transport via ABC system | ATP [cytosol] + H2O [cytosol] + L-Arabinose [extracellular space] -> ADP [cytosol] + L-Arabinose [cytosol] + H+ [cytosol] + Phosphate [cytosol] | several | 3.6.3.17 | WP_019154132.1 and WP_019157018.1 and WP_034659359.1 | -
Arbutin transport via PEPPyr PTS | Phosphoenolpyruvate [cytosol] + Arbutin [extracellular space] -> Arbutin 6-phosphate [cytosol] + Pyruvate [cytosol] | several | - | WP_019153001.1 and WP_019153002.1 and WP_019156321.1 | -
Beta Alanine transport in via proton symport | Beta-Alanine [extracellular space] + H+ [extracellular space] -> Beta-Alanine [cytosol] + H+ [cytosol] | several | - | WP_019155809.1 | -
Calcium efflux  via ABC system | ATP [cytosol] + Calcium [cytosol] + H2O [cytosol] -> ADP [cytosol] + H+ [cytosol] + Phosphate [cytosol] + Calcium [extracellular space] | several | 3.6.3, 3.6.3.8 | WP_019153520.1 | -
Cadmium transport out via ABC system | ATP [cytosol] + Cadmium [cytosol] + H2O [cytosol] -> ADP [cytosol] + H+ [cytosol] + Phosphate [cytosol] + Cadmium [extracellular space] | several | 3.6.3.46 | WP_019155257.1 or WP_083879276.1 | -
Cadminum transport out via antiport | Cadmium [cytosol] + H+ [extracellular space] + Potassium [extracellular space] -> H+ [cytosol] + Potassium [cytosol] + Cadmium [extracellular space] | several | - | WP_019155415.1 | -
Oligo-cellulose (6) transport via ABC system | ATP [cytosol] + H2O [cytosol] + Cellulose (n=6 repeating units) [extracellular space] -> ADP [cytosol] + H+ [cytosol] + Phosphate [cytosol] + Cellulose (n=6 repeating units) [cytosol] | several | - | - | -
Cellobiose transport via PEP:Pyr PTS | Phosphoenolpyruvate [cytosol] + Cellobiose [extracellular space] -> Pyruvate [periplasm] + 6pgg c [cytosol] | several | - | WP_026073545.1 | -
Choline transport via ABC system | ATP [cytosol] + H2O [cytosol] + Choline [extracellular space] -> ADP [cytosol] + Choline [cytosol] + H+ [cytosol] + Phosphate [cytosol] | several | - | WP_019155190.1 and WP_019155191.1 | -
Choline sulfate transport in via ABC system | ATP [cytosol] + H2O [cytosol] + Choline sulfate [extracellular space] -> ADP [cytosol] + H+ [cytosol] + Phosphate [cytosol] + Choline sulfate [cytosol] | several | - | - | -
Citrate transport in via Ni complex | Citrate [extracellular space] + H+ [extracellular space] + Nickel [extracellular space] -> Citrate [cytosol] + H+ [cytosol] + Nickel [cytosol] | several | - | - | -
Cobalt transport via ABC system | ATP [cytosol] + H2O [cytosol] + Co2+ [extracellular space] -> ADP [cytosol] + Co2+ [cytosol] + H+ [cytosol] + Phosphate [cytosol] | several | - | (WP_019156974.1 and WP_026073603.1) or (WP_019153151.1 and WP_019153152.1 and WP_019153153.1) or (WP_019157113.1 and WP_019157114.1 and WP_019157115.1) | -
L-carnitine transport via ABC system | ATP [cytosol] + H2O [cytosol] + L-Carnitine [extracellular space] -> ADP [cytosol] + L-Carnitine [cytosol] + H+ [cytosol] + Phosphate [cytosol] | several | - | WP_019155190.1 and WP_019155191.1 | -
Copper export via ATPase | ATP [cytosol] + Cu2+ [cytosol] + H2O [cytosol] -> ADP [cytosol] + H+ [cytosol] + Phosphate [cytosol] + Cu2+ [extracellular space] | several | 3.6.3.4 | WP_019153629.1 or WP_019156230.1 or WP_026073580.1 or WP_083879276.1 | -
Cytidine transport in via proton symport | Cytidine [extracellular space] + H+ [extracellular space] -> Cytidine [cytosol] + H+ [cytosol] | several | - | WP_019155823.1 | -
D-alanine transport via proton symport | D-Alanine [extracellular space] + H+ [extracellular space] <-> D-Alanine [cytosol] + H+ [cytosol] | several | - | WP_019155736.1 or WP_019156754.1 | -
Dextrin transport in via proton symport | H+ [extracellular space] + Dextrin [extracellular space] -> H+ [cytosol] + Dextrin [cytosol] | several | - | - | -
Dipeptide transport via ABC system  cgly | ATP [cytosol] + H2O [cytosol] + Cys-Gly [extracellular space] -> ADP [cytosol] + Cys-Gly [cytosol] + H+ [cytosol] + Phosphate [cytosol] | several | - | WP_019152476.1 and WP_019152478.1 and WP_019153235.1 and WP_019153237.1 | -
Iron (II) transport via ABC system | ATP [cytosol] + H2O [cytosol] + Fe2+ [extracellular space] -> ADP [cytosol] + Fe2+ [cytosol] + H+ [cytosol] + Phosphate [cytosol] | several | - | WP_019153398.1 or WP_019154667.1 or WP_019157213.1 or (WP_019154205.1 and WP_019154206.1 and WP_019154207.1) | -
Iron (III) transport via ABC system | ATP [cytosol] + H2O [cytosol] + Fe3+ [extracellular space] -> ADP [cytosol] + Fe3+ [cytosol] + H+ [cytosol] + Phosphate [cytosol] | several | 3.6.3.30 | WP_019153135.1 and WP_019153136.1 and WP_019153137.1 | -
Iron  III  dicitrate transport via ABC system | ATP [cytosol] + H2O [cytosol] + 2 Citrate [extracellular space] + Fe3+ [extracellular space] -> ADP [cytosol] + 2 Citrate [cytosol] + Fe3+ [cytosol] + H+ [cytosol] + Phosphate [cytosol] | several | - | WP_019153137.1 and WP_019154177.1 and WP_019156499.1 | -
Formate transport in via proton symport | Formate [extracellular space] + H+ [extracellular space] -> Formate [cytosol] + H+ [cytosol] | several | - | WP_019152516.1 | -
D-fructose transport via PEP:Pyr PTS | Phosphoenolpyruvate [cytosol] + D-Fructose [extracellular space] -> D-Fructose 1-phosphate [cytosol] + Pyruvate [cytosol] | several | - | WP_019155795.1 or (WP_019153001.1 and WP_019153002.1 and WP_019155795.1) | -
Fumarate reversible transport via symport | Fumarate [extracellular space] + H+ [extracellular space] <-> Fumarate [cytosol] + H+ [cytosol] | several | - | WP_019153746.1 | -
Galactitol transport via PEP:Pyr PTS | Phosphoenolpyruvate [cytosol] + Galactitol [extracellular space] -> Galactitol 1-phosphate [cytosol] + Pyruvate [cytosol] | several | - | - | -
D-galacturonate transport via proton symport, reversible | D-Galacturonate [extracellular space] + H+ [extracellular space] <-> D-Galacturonate [cytosol] + H+ [cytosol] | several | - | WP_019155790.1 or WP_019156805.1 | -
D-glucosamine transport via PEP:Pyr PTS | Phosphoenolpyruvate [cytosol] + D-Glucosamine [extracellular space] -> D-Glucosamine 6-phosphate [cytosol] + Pyruvate [cytosol] | several | - | WP_019153001.1 and WP_019153002.1 and WP_019156323.1 | -
D gluconate transport via proton symport | H+ [extracellular space] + D Gluconate [extracellular space] -> H+ [cytosol] + D Gluconate [cytosol] | several | - | - | -
D-gluconate transport via proton symport, reversible | D-Gluconate [extracellular space] + H+ [extracellular space] <-> D-Gluconate [cytosol] + H+ [cytosol] | several | - | - | -
D-glucose transport via PEP:Pyr PTS | Phosphoenolpyruvate [cytosol] + D-Glucose [extracellular space] -> D-Glucose 6-phosphate [cytosol] + Pyruvate [cytosol] | several | - | (WP_019153001.1 and WP_019153002.1 and WP_019156963.1) or (WP_019153558.1 and WP_019154142.1 and WP_034659370.1) | -
D-glucuronate transport via proton symport, reversible | D-Glucuronate [extracellular space] + H+ [extracellular space] <-> D-Glucuronate [cytosol] + H+ [cytosol] | several | - | WP_019155790.1 or WP_019156805.1 | -
L-glutamine transport via ABC system | ATP [cytosol] + H2O [cytosol] + L-Glutamine [extracellular space] -> ADP [cytosol] + L-Glutamine [cytosol] + H+ [cytosol] + Phosphate [cytosol] | several | 3.6.3.21 | WP_019153729.1 and WP_019153730.1 and WP_019153731.1 | -
L-glutamate transport via ABC system | ATP [cytosol] + H2O [cytosol] + L-Glutamate [extracellular space] -> ADP [cytosol] + L-Glutamate [cytosol] + H+ [cytosol] + Phosphate [cytosol] | several | 3.6.3.21 | WP_019155308.1 and WP_019155309.1 | -
L glutamate transport via proton symport  reversible | L-Glutamate [extracellular space] + H+ [extracellular space] <-> L-Glutamate [cytosol] + H+ [cytosol] | several | - | WP_019154638.1 or WP_019156422.1 | -
Na+/glutamate symport | L-Glutamate [extracellular space] + Sodium [extracellular space] -> L-Glutamate [cytosol] + Sodium [cytosol] | several | - | WP_019154638.1 or WP_019155403.1 | -
Glycine betaine transport via ABC system | ATP [cytosol] + H2O [cytosol] + Glycine betaine [extracellular space] -> ADP [cytosol] + Glycine betaine [cytosol] + H+ [cytosol] + Phosphate [cytosol] | several | - | (WP_019155190.1 and WP_019155191.1) or (WP_019155045.1 and WP_019155046.1 and WP_019155047.1) or (WP_019155337.1 and WP_019155382.1 and WP_019157005.1) | -
Glycine betaine transport via proton symport, reversible | Glycine betaine [extracellular space] + H+ [extracellular space] <-> Glycine betaine [cytosol] + H+ [cytosol] | several | - | WP_019154088.1 or WP_019156046.1 | -
Sn-Glycerol 3-phosphate transport via ABC system | ATP [cytosol] + H2O [cytosol] + Glycerol 3-phosphate [extracellular space] -> ADP [cytosol] + Glycerol 3-phosphate [cytosol] + H+ [cytosol] + Phosphate [cytosol] | several | 3.6.3.20 | WP_019154131.1 and WP_019154132.1 and WP_019154133.1 | -
Hexadecanoate transport via proton symport | H+ [periplasm] + Hexadecanoate (n-C16:0) [periplasm] -> H+ [cytosol] + Hexadecanoate (n-C16:0) [cytosol] | several | - | WP_019153975.1 | -
Hexanesulfonate transport via ABC system | ATP [cytosol] + H2O [cytosol] + Hexanesulfonate [extracellular space] -> ADP [cytosol] + H+ [cytosol] + Phosphate [cytosol] + Hexanesulfonate [cytosol] | several | - | - | -
Mercury transport | Hg2+ [extracellular space] <-> Hg2+ [cytosol] | several | - | WP_019153623.1 | -
L histidine reversible transport via proton symport | H+ [extracellular space] + L-Histidine [extracellular space] <-> H+ [cytosol] + L-Histidine [cytosol] | several | - | WP_019155809.1 | -
Hydroquinone transport inout via proton symport | H+ [extracellular space] + Hydroquinone [extracellular space] <-> H+ [cytosol] + Hydroquinone [cytosol] | several | - | - | -
Indoleacetaldehyde transport  extracellular | Indole 3 acetaldehyde [cytosol] <-> Indole 3 acetaldehyde [extracellular space] | several | - | - | -
L isoleucine reversible transport via proton symport | H+ [extracellular space] + L-Isoleucine [extracellular space] <-> H+ [cytosol] + L-Isoleucine [cytosol] | several | - | WP_019156719.1 | -
Potassium transport via uniport (facilitated diffusion) | Potassium [extracellular space] -> Potassium [cytosol] | several | - | WP_019156084.1 | -
L leucine reversible transport via proton symport | H+ [extracellular space] + L-Leucine [extracellular space] <-> H+ [cytosol] + L-Leucine [cytosol] | several | - | WP_019156719.1 | -
L lysine transport out via proton antiport reversible | L-Lysine [cytosol] + H+ [extracellular space] -> H+ [cytosol] + L-Lysine [extracellular space] | several | - | WP_019154158.1 or WP_019156276.1 | -
D malate transport in via proton symport | H+ [extracellular space] + D-Malate [extracellular space] -> H+ [cytosol] + D-Malate [cytosol] | several | - | - | -
Malate HNa lactate antiporter | L-Lactate [cytosol] + Sodium [cytosol] + 2 H+ [extracellular space] + L-Malate [extracellular space] -> 2 H+ [cytosol] + L-Malate [cytosol] + L-Lactate [extracellular space] + Sodium [extracellular space] | several | - | WP_019155333.1 | -
L malate reversible transport via proton symport | H+ [extracellular space] + L-Malate [extracellular space] <-> H+ [cytosol] + L-Malate [cytosol] | several | - | WP_019153746.1 | -
Maltose transport via ABC system | ATP [cytosol] + H2O [cytosol] + Maltose [extracellular space] -> ADP [cytosol] + H+ [cytosol] + Maltose [cytosol] + Phosphate [cytosol] | several | 3.6.3.19 | (WP_019152700.1 and WP_019152702.1 and WP_019154131.1) or (WP_019157009.1 and WP_019157010.1 and WP_019157011.1) | -
MALTHPabc | ATP [cytosol] + H2O [cytosol] + Maltoheptaose [extracellular space] -> ADP [cytosol] + H+ [cytosol] + Maltoheptaose [cytosol] + Phosphate [cytosol] | several | - | - | -
Maltose transport via PEP:Pyr PTS | Phosphoenolpyruvate [cytosol] + Maltose [extracellular space] -> Maltose 6'-phosphate [cytosol] + Pyruvate [cytosol] | several | - | WP_019153001.1 and WP_019153002.1 and WP_019154146.1 | -
L-methionine transport via ABC system | ATP [cytosol] + H2O [cytosol] + L-Methionine [extracellular space] -> ADP [cytosol] + H+ [cytosol] + L-Methionine [cytosol] + Phosphate [cytosol] | several | - | (WP_019155165.1 and WP_019155166.1 and WP_019155167.1) or (WP_019156196.1 and WP_019156197.1 and WP_019156198.1) | -
L methionine S oxide transport via ABC system | ATP [cytosol] + H2O [cytosol] + L Methionine S oxide [extracellular space] -> ADP [cytosol] + H+ [cytosol] + Phosphate [cytosol] + L Methionine S oxide [cytosol] | several | - | WP_019156196.1 and WP_019156197.1 and WP_019156198.1 | -
L methionine R oxide transport via ABC system | ATP [cytosol] + H2O [cytosol] + L methionine R oxide [extracellular space] -> ADP [cytosol] + H+ [cytosol] + Phosphate [cytosol] + L methionine R oxide [cytosol] | several | - | WP_019156196.1 and WP_019156197.1 and WP_019156198.1 | -
Magnesium transport in/out via permease (no H+) | Magnesium [extracellular space] -> Magnesium [cytosol] | several | - | WP_019156442.1 | -
Manganese transport via ABC system | ATP [cytosol] + H2O [cytosol] + Mn2+ [extracellular space] -> ADP [cytosol] + H+ [cytosol] + Mn2+ [cytosol] + Phosphate [cytosol] | several | 3.6.3.35 | WP_019153524.1 or (WP_019154530.1 and WP_019154531.1) or (WP_019155910.1 and WP_019155911.1 and WP_019155912.1 and WP_019155913.1) | -
Mannitol transport via PEP:Pyr PTS | Phosphoenolpyruvate [cytosol] + D-Mannitol [extracellular space] -> D-Mannitol 1-phosphate [cytosol] + Pyruvate [cytosol] | several | - | - | -
Molybdate transport via ABC system | ATP [cytosol] + H2O [cytosol] + Molybdate [extracellular space] -> ADP [cytosol] + H+ [cytosol] + Molybdate [cytosol] + Phosphate [cytosol] | several | 3.6.3.29 | WP_019154843.1 and WP_019154844.1 and WP_019154846.1 | -
Sodium proton antiporter (H:NA is 2) | Sodium [cytosol] + 2 H+ [extracellular space] -> 2 H+ [cytosol] + Sodium [extracellular space] | several | - | WP_019156143.1 | -
Ammonia ireversible transport (periplasm) | H+ [periplasm] + Ammonium [periplasm] -> H+ [cytosol] + Ammonium [cytosol] | several | - | WP_019153056.1 | -
Nitrite transport in via proton symport, reversible | H+ [extracellular space] + Nitrite [extracellular space] <-> H+ [cytosol] + Nitrite [cytosol] | several | - | - | -
O-antigen unit (O5) translocase | H+ [periplasm] + Undecaprenyl diphosphate galactose-rhamnose-mannose-abequose-acetyl [cytosol] -> H+ [cytosol] + Undecaprenyl diphosphate galactose-rhamnose-mannose-abequose-acetyl [periplasm] | several | - | - | -
O-antigen unit (O5) translocase | Undecaprenyl diphosphate galactose-rhamnose-mannose-abequose-acetyl [periplasm] -> Undecaprenyl diphosphate galactose-rhamnose-mannose-abequose-acetyl [extracellular space] | several | - | - | -
PACt2r | H+ [extracellular space] + Phenylacetic acid [extracellular space] <-> H+ [cytosol] + Phenylacetic acid [cytosol] | several | - | - | -
L phenylalanine reversible transport via proton symport | H+ [extracellular space] + L-Phenylalanine [extracellular space] <-> H+ [cytosol] + L-Phenylalanine [cytosol] | several | - | WP_019155809.1 | -
Phosphate transport via ABC system | ATP [cytosol] + H2O [cytosol] + Phosphate [extracellular space] -> ADP [cytosol] + H+ [cytosol] + 2 Phosphate [cytosol] | several | 3.6.3.27 | WP_019155049.1 or (WP_019152470.1 and WP_019152472.1 and WP_026073420.1 and WP_051030929.1) | -
Phosphate transport in/out via three Na+ symporter | 3 Sodium [extracellular space] + Phosphate [extracellular space] -> 3 Sodium [cytosol] + Phosphate [cytosol] | several | - | WP_019154565.1 or WP_034658808.1 | -
L-proline transport via ABC system | ATP [cytosol] + H2O [cytosol] + L-Proline [extracellular space] -> ADP [cytosol] + H+ [cytosol] + Phosphate [cytosol] + L-Proline [cytosol] | several | - | (WP_019155190.1 and WP_019155191.1) or (WP_019155337.1 and WP_019155382.1 and WP_019157005.1) | -
Raffinose transport in via proton symport | H+ [extracellular space] + Raffinose [extracellular space] -> H+ [cytosol] + Raffinose [cytosol] | several | - | - | -
D-ribose transport via ABC system | ATP [cytosol] + H2O [cytosol] + D-Ribose [extracellular space] -> ADP [cytosol] + H+ [cytosol] + Phosphate [cytosol] + D-Ribose [cytosol] | several | 3.6.3.17 | - | -
Riboflavin transport in via proton symport | H+ [extracellular space] + Riboflavin [extracellular space] -> H+ [cytosol] + Riboflavin [cytosol] | several | - | WP_019154342.1 | -
Salicin transport via PEP:Pyr PTS | Phosphoenolpyruvate [cytosol] + Salicin [extracellular space] -> Pyruvate [cytosol] + Salicin 6-phosphate [cytosol] | several | - | WP_019153001.1 and WP_019153002.1 and WP_019156321.1 | -
Sulfate transport in via proton symport | H+ [extracellular space] + Sulfate [extracellular space] -> H+ [cytosol] + Sulfate [cytosol] | several | - | WP_019154127.1 or WP_019156688.1 or WP_019156807.1 | -
Spermidine transport via ABC system | ATP [cytosol] + H2O [cytosol] + Spermidine [extracellular space] -> ADP [cytosol] + H+ [cytosol] + Phosphate [cytosol] + Spermidine [cytosol] | several | 3.6.3.31 | WP_019155023.1 and WP_019155024.1 and WP_019155025.1 and WP_019155026.1 | -
Sulfur diffusion | Sulfur [extracellular space] <-> Sulfur [cytosol] | several | - | none (spontaneous) | -
Tartrate/succinate antiporter | Succinate [cytosol] + L-tartrate [extracellular space] <-> L-tartrate [cytosol] + Succinate [extracellular space] | several | - | - | -
Taurine transport via ABC system | ATP [cytosol] + H2O [cytosol] + Taurine [extracellular space] -> ADP [cytosol] + H+ [cytosol] + Phosphate [cytosol] + Taurine [cytosol] | several | 3.6.3.36 | WP_019154932.1 and WP_019155207.1 and WP_019156246.1 | -
Thymidine transport in via proton symport | H+ [extracellular space] + Thymidine [extracellular space] -> H+ [cytosol] + Thymidine [cytosol] | several | - | WP_019155823.1 | -
L tryptophan reversible transport via proton symport | H+ [extracellular space] + L-Tryptophan [extracellular space] <-> H+ [cytosol] + L-Tryptophan [cytosol] | several | - | WP_019153351.1 or WP_019155809.1 | -
L tyrosine reversible transport via proton symport | H+ [extracellular space] + L-Tyrosine [extracellular space] <-> H+ [cytosol] + L-Tyrosine [cytosol] | several | - | WP_019155809.1 | -
Uracil transport in via proton symport | H+ [extracellular space] + Uracil [extracellular space] -> H+ [cytosol] + Uracil [cytosol] | several | - | WP_019152852.1 | -
Urate permease | H+ [extracellular space] + Urate [extracellular space] <-> H+ [cytosol] + Urate [cytosol] | several | - | WP_019156700.1 | -
L valine reversible transport via proton symport | H+ [extracellular space] + L-Valine [extracellular space] <-> H+ [cytosol] + L-Valine [cytosol] | several | - | WP_019156719.1 | -
Xanthine transport in via proton symport | H+ [extracellular space] + Xanthine [extracellular space] -> H+ [cytosol] + Xanthine [cytosol] | several | - | WP_019156700.1 | -
D-xylose transport via ABC system | ATP [cytosol] + H2O [cytosol] + D-Xylose [extracellular space] -> ADP [cytosol] + H+ [cytosol] + Phosphate [cytosol] + D-Xylose [cytosol] | several | - | WP_019153086.1 and WP_019153090.1 and WP_019153091.1 | -
Zinc transport out via antiport | Zinc [cytosol] + H+ [extracellular space] + Potassium [extracellular space] -> H+ [cytosol] + Potassium [cytosol] + Zinc [extracellular space] | several | - | WP_019155415.1 | -
Zinc transport via ABC system | ATP [cytosol] + H2O [cytosol] + Zinc [extracellular space] -> ADP [cytosol] + H+ [cytosol] + Phosphate [cytosol] + Zinc [cytosol] | several | 3.6.3.5 | WP_019153524.1 or (WP_019154530.1 and WP_019154531.1) or (WP_019153521.1 and WP_019153522.1 and WP_019153523.1) | -